MetaCyc:UDP-alpha-D-glucose biosynthesis in an organism or community that the file does not name
Subsystem of Model Exported from COBRA Toolbox (emilpaulitz/PCM), a genome-scale metabolic model of an organism or community that the file does not name. It holds 6 reactions and 2 genes.

1. Phosphoglucomutase (PGM_h), EC 5.4.2.2
   beta-D-glucose 6-phosphate → Glucose 1-phosphate  (chloroplast)
   Genes: ATTul_0_5G50380

2. Phosphoglucomutase (reversible) (PGM_h_REV), EC 5.4.2.2
   Glucose 1-phosphate → beta-D-glucose 6-phosphate  (chloroplast)
   Genes: ATTul_0_5G50380

3. alpha-D-glucose 1,6-phosphomutase (R08639), EC 5.4.2.2
   2 H+, proton + Glucose 1-phosphate → D-Glucose 6-phosphate  (chloroplast)
   Genes: ATTul_0_5G50380

4. alpha-D-glucose 1,6-phosphomutase (reversible) (R08639_REV), EC 5.4.2.2
   D-Glucose 6-phosphate → 2 H+, proton + Glucose 1-phosphate  (chloroplast)
   Genes: ATTul_0_5G50380

5. UDPG pyrophosphorylase (UGPase_h), EC 2.7.7.9
   Uridine triphosphate + H+, proton + Glucose 1-phosphate → Diphosphate, Pyrophosphate + UDP-Glucose  (chloroplast)
   Genes: ATTul_0_3G50920

6. UDPG pyrophosphorylase (reversible) (UGPase_h_REV), EC 2.7.7.9
   Diphosphate, Pyrophosphate + UDP-Glucose → Uridine triphosphate + H+, proton + Glucose 1-phosphate  (chloroplast)
   Genes: ATTul_0_3G50920